Terpenoid backbone biosynthesis in Carica papaya
Subsystem of Carica_papaya_SEED_model (dengxiao01/model_contorl), a genome-scale metabolic model of Carica papaya. It holds 24 reactions and 14 genes.
The model file names no subsystems; reactions are grouped by the subsystem or pathway that their identifiers have in BiGG, VMH, KEGG or MetaCyc, so a group may be only a fragment of its pathway.

- Isopentenyldiphosphate <=> DMAPP in the mitochondria_0. Isopentenyl-diphosphate delta3-delta2-isomerase (EC 5.3.3.2), encoded by evm.model.supercontig_1105.3.
- Isopentenyldiphosphate + DMAPP => PPi + H+ + Geranyldiphosphate in the mitochondria_0. Dimethylallyl-diphosphate:isopentenyl-diphosphate (EC 2.5.1.1), encoded by evm.model.supercontig_27.210 or evm.model.supercontig_17.47.
- Isopentenyldiphosphate + Farnesyldiphosphate => PPi + H+ + Geranylgeranyl diphosphate in the mitochondria_0. trans trans Farnesyl diphosphate isopentenyl diphosphate farnesyltranstransferase m0 (EC 2.5.1.29), encoded by evm.model.supercontig_17.47 or evm.model.supercontig_1272.2.
- Isopentenyldiphosphate + Farnesyldiphosphate => PPi + H+ + Geranylgeranyl diphosphate in the endoplasmic_Reticulum_0. trans trans Farnesyl diphosphate isopentenyl diphosphate farnesyltranstransferase r0 (EC 2.5.1.29), encoded by evm.model.supercontig_17.47 or evm.model.supercontig_1272.2.
- 2 NADPH + 2 H+ + HMG-CoA => 2 NADP + CoA + Mevalonic acid in the cytosol_0. Mevalonate NADP plus oxidoreductase CoA acylating (EC 1.1.1.34), encoded by evm.model.supercontig_26.7 or evm.model.supercontig_232.9 or evm.model.supercontig_6.348.
- ATP + Mevalonic acid => ADP + H+ + 5-phosphomevalonate in the cytosol_0. ATP:(R)-mevalonate 5-phosphotransferase (EC 2.7.1.36), encoded by evm.model.supercontig_48.35.
- ATP + H+ + 5-phosphomevalonate <=> ADP + 5-diphosphomevalonate in the cytosol_0. ATP:(R)-5-phosphomevalonate phosphotransferase (EC 2.7.4.2), encoded by evm.model.supercontig_16.4.
- ATP + 5-diphosphomevalonate => ADP + Phosphate + CO2 + Isopentenyldiphosphate in the cytosol_0. ATP R 5 diphosphomevalonate carboxy lyase adding ATP isopentenyl diphosphate forming (EC 4.1.1.33), encoded by evm.model.supercontig_183.13.
- Isopentenyldiphosphate <=> DMAPP in the cytosol_0. Isopentenyl-diphosphate delta3-delta2-isomerase (EC 5.3.3.2), encoded by evm.model.supercontig_1105.3.
- Isopentenyldiphosphate + DMAPP => PPi + H+ + Geranyldiphosphate in the cytosol_0. Dimethylallyl-diphosphate:isopentenyl-diphosphate (EC 2.5.1.1), encoded by evm.model.supercontig_27.210 or evm.model.supercontig_17.47.
- Isopentenyldiphosphate + Geranyldiphosphate => PPi + H+ + Farnesyldiphosphate in the cytosol_0. Geranyl-diphosphate:isopentenyl-diphosphate geranyltrans-transferase (EC 2.5.1.10), encoded by evm.model.supercontig_27.210.
- 2 NADPH + 2 H+ + HMG-CoA => 2 NADP + CoA + Mevalonic acid in the endoplasmic_Reticulum_0. Mevalonate NADP plus oxidoreductase CoA acylating r0 (EC 1.1.1.34), encoded by evm.model.supercontig_26.7 or evm.model.supercontig_232.9 or evm.model.supercontig_6.348.
- ATP + H+ + 5-phosphomevalonate <=> ADP + 5-diphosphomevalonate in the peroxisome_0. ATP:(R)-5-phosphomevalonate phosphotransferase (EC 2.7.4.2), encoded by evm.model.supercontig_16.4.
- ATP + 5-diphosphomevalonate => ADP + Phosphate + CO2 + Isopentenyldiphosphate in the peroxisome_0. ATP R 5 diphosphomevalonate carboxy lyase adding ATP isopentenyl diphosphate forming x0 (EC 4.1.1.33), encoded by evm.model.supercontig_183.13.
- CTP + 2-C-methyl-D-erythritol4-phosphate <=> PPi + 4--cytidine5-diphospho-2-C-methyl-D-erythritol in the stroma_0. CTP: 2-C-Methyl-D-erythritol 4-phosphate cytidylyltransferase (EC 2.7.7.60), encoded by unknown gene.
- ATP + 4--cytidine5-diphospho-2-C-methyl-D-erythritol => ADP + H+ + 2-phospho-4--cytidine5-diphospho-2-C-methyl-D-erythritol in the stroma_0. ATP 4 Cytidine 5 diphospho 2 C methyl D erythritol 2 phosphotransferase d0 (EC 2.7.1.148), encoded by unknown gene.
- 2-phospho-4--cytidine5-diphospho-2-C-methyl-D-erythritol => CMP + 2-C-methyl-D-erythritol2-4-cyclodiphosphate in the stroma_0. 2 Phospho 4 cytidine 5 diphospho 2 C methyl D erythritol CMP lyase cyclizing d0 (EC 4.6.1.12), encoded by evm.model.supercontig_631.3.
- NADP + 2-C-methyl-D-erythritol4-phosphate <=> NADPH + H+ + 1-deoxy-D-xylulose5-phosphate in the stroma_0. 1-Deoxy-D-xylulose-5-phosphate isomeroreductase (EC 1.1.1.267), encoded by evm.model.supercontig_152.52 or evm.model.supercontig_76.64.
- NADPH + H+ + 1-Hydroxy-2-methyl-2-butenyl 4-diphosphate => H2O + NADP + Isopentenyldiphosphate in the stroma_0. isopentenyl-diphosphate:NAD(P)+ oxidoreductase (EC 1.17.1.2), encoded by evm.model.supercontig_62.104.
- Isopentenyldiphosphate <=> DMAPP in the stroma_0. Isopentenyl-diphosphate delta3-delta2-isomerase (EC 5.3.3.2), encoded by evm.model.supercontig_1105.3.
- Isopentenyldiphosphate + Farnesyldiphosphate => PPi + H+ + Geranylgeranyl diphosphate in the stroma_0. trans trans Farnesyl diphosphate isopentenyl diphosphate farnesyltranstransferase d0 (EC 2.5.1.29), encoded by evm.model.supercontig_17.47 or evm.model.supercontig_1272.2.
- NADPH + H+ + 1-Hydroxy-2-methyl-2-butenyl 4-diphosphate => H2O + NADP + DMAPP in the stroma_0. dimethyallyl diphosphate:NADP+ oxidoreductase (EC 1.17.1.2), encoded by evm.model.supercontig_62.104.
- NADH + H+ + 1-Hydroxy-2-methyl-2-butenyl 4-diphosphate => H2O + NAD + DMAPP in the stroma_0. 1-hydroxy-2-methyl-2-(E)-butenyl 4-diphosphate reductase (dmpp) (EC 1.17.1.2), encoded by evm.model.supercontig_62.104.
- NADH + H+ + 1-Hydroxy-2-methyl-2-butenyl 4-diphosphate => H2O + NAD + Isopentenyldiphosphate in the stroma_0. isopentenyl diphosphate NAD plus oxidoreductase d0 (EC 1.17.1.2), encoded by evm.model.supercontig_62.104.